One subsystem of GintestinalisAssemblageBGS (maureencarey/paradigm), a genome-scale metabolic model of an organism or community that the file does not name: 8 reactions and 3 genes.
The model file names no subsystems; reactions are grouped by the subsystem or pathway that their identifiers have in BiGG, VMH, KEGG or MetaCyc, so a group may be only a fragment of its pathway.

1. NAD kinase  dGTP, EC 2.7.1.23
   DGTP + NAD+ => DGDP + H+ + NADP+  (cytosol)
   Genes: GL50581_3798-t26_1-p1

2. Deoxycytidine kinase, EC 2.7.1.213, 2.7.1.74, 2.7.1.145
   ATP + Deoxycytidine => ADP + DCMP + H+  (cytosol)
   Genes: GL50581_4543-t26_1-p1

3. NAD kinase  dTTP, EC 2.7.1.23
   DTTP + NAD+ => DTDP + H+ + NADP+  (cytosol)
   Genes: GL50581_3798-t26_1-p1

4. Purine nucleoside phosphorylase  nebularine, EC 2.4.2.1
   H+ + Nebularine + Phosphate => Purine + Alpha-D-Ribose 1-phosphate  (cytosol)
   Genes: GL50581_1357-t26_1-p1

5. NAD kinase  GTP, EC 2.7.1.23
   GTP + NAD+ => GDP + H+ + NADP+  (cytosol)
   Genes: GL50581_3798-t26_1-p1

6. Deoxyinosine kinase
   ATP + Deoxyinosine => ADP + DIMP C10H12N4O7P  (cytosol)
   Genes: GL50581_4543-t26_1-p1

7. NAD kinase  dATP, EC 2.7.1.23
   DATP + NAD+ => DADP + H+ + NADP+  (cytosol)
   Genes: GL50581_3798-t26_1-p1

8. NAD kinase  dCTP, EC 2.7.1.23
   DCTP + NAD+ => DCDP + H+ + NADP+  (cytosol)
   Genes: GL50581_3798-t26_1-p1

Genes: GL50581_3798-t26_1-p1, GL50581_4543-t26_1-p1, GL50581_1357-t26_1-p1

Subsystem: Nucleotides and nucleic acids